# Cardiolipin Biosynthesis CL(i-12:0/i-22:0/a-17:0/i-16:0)[rac] (SMP0490274)

Organism: Homo sapiens
Category: Metabolite Pathway / Metabolic

## Summary
Cardiolipin (CL) is an important component of the inner mitochondrial membrane where it constitutes about 20% of the total lipid composition. It is essential for the optimal function of numerous enzymes that are involved in mitochondrial energy metabolism (Wikipedia). Cardiolipin biosynthesis occurs mainly in the mitochondria, but there also exists an alternative synthesis route for CDP-diacylglycerol that takes place in the endoplasmic reticulum. This second route may supplement this pathway. All membrane-localized enzymes are coloured dark green in the image. First, dihydroxyacetone phosphate (or glycerone phosphate) from glycolysis is used by the cytosolic enzyme glycerol-3-phosphate dehydrogenase [NAD(+)] to synthesize sn-glycerol 3-phosphate. Second, the mitochondrial outer membrane enzyme glycerol-3-phosphate acyltransferase esterifies an acyl-group to the sn-1 position of sn-glycerol 3-phosphate to form 1-acyl-sn-glycerol 3-phosphate (lysophosphatidic acid or LPA). Third, the enzyme 1-acyl-sn-glycerol-3-phosphate acyltransferase converts LPA into phosphatidic acid (PA or 1,2-diacyl-sn-glycerol 3-phosphate) by esterifying an acyl-group to the sn-2 position of the glycerol backbone. PA is then transferred to the inner mitochondrial membrane to continue cardiolipin synthesis. Fourth, magnesium-dependent phosphatidate cytidylyltransferase catalyzes the conversion of PA into CDP-diacylglycerol. Fifth, CDP-diacylglycerol--glycerol-3-phosphate 3-phosphatidyltransferase synthesizes phosphatidylglycerophosphate (PGP). Sixth, phosphatidylglycerophosphatase and protein-tyrosine phosphatase dephosphorylates PGP to form phosphatidylglycerol (PG). Last, cardiolipin synthase catalyzes the synthesis of cardiolipin by transferring a phosphatidyl group from a second CDP-diacylglycerol to PG. It requires a divalent metal cation cofactor.

## Proteins
Glycerol-3-phosphate dehydrogenase [NAD(+)], cytoplasmic (GPD1, P21695); 1-Acyl-sn-glycerol-3-phosphate acyltransferase epsilon (AGPAT5, Q9NUQ2); Phosphatidate cytidylyltransferase 2 (CDS2, O95674); CDP-diacylglycerol--glycerol-3-phosphate 3-phosphatidyltransferase, mitochondrial (PGS1, Q32NB8); Phosphatidylglycerophosphatase and protein-tyrosine phosphatase 1 (PTPMT1, Q8WUK0); Cardiolipin synthase (CRLS1, Q9UJA2); Glycerol-3-phosphate acyltransferase

## Genes in the diagram
GPAM

## Metabolites
CDP-DG(a-17:0/i-16:0); CDP-DG(i-12:0/i-22:0); Coenzyme A; Cytidine monophosphate; Cytidine triphosphate; Dihydroxyacetone phosphate; Glycerol 3-phosphate; Hydrogen Ion; Isodocosanoyl-CoA; Isododecanoyl-CoA; LysoPA(i-12:0/0:0); NAD; NADH; PA(i-12:0/i-22:0); PG(16:0/16:0); PGP(i-12:0/i-22:0); Phosphate; Pyrophosphate; Water

## Reactions among these elements
1. Dihydroxyacetone phosphate + NADH => Glycerol 3-phosphate + NAD; catalysed by Glycerol-3-phosphate dehydrogenase [NAD(+)], cytoplasmic (GPD1)
2. Isododecanoyl-CoA + Glycerol 3-phosphate => Coenzyme A + LysoPA(i-12:0/0:0); catalysed by Glycerol-3-phosphate acyltransferase (GPAM)
3. LysoPA(i-12:0/0:0) + Isodocosanoyl-CoA => PA(i-12:0/i-22:0) + Coenzyme A; catalysed by 1-Acyl-sn-glycerol-3-phosphate acyltransferase epsilon (AGPAT5)
4. Cytidine triphosphate + PA(i-12:0/i-22:0) => Pyrophosphate + CDP-DG(i-12:0/i-22:0); catalysed by Phosphatidate cytidylyltransferase 2 (CDS2)
5. CDP-DG(i-12:0/i-22:0) + Glycerol 3-phosphate => PGP(i-12:0/i-22:0) + Cytidine monophosphate; catalysed by CDP-diacylglycerol--glycerol-3-phosphate 3-phosphatidyltransferase, mitochondrial (PGS1)

## References
PMID 16678169, PMID 21173190, PMID 22409430, PMID 16460752, PMID 18238778, PMID 24549054, PMID 7772607, PMID 14702039, PMID 17974005